Limonene and pinene degradation in Paenibacillus sp. (strain JDR-2)
Subsystem of Path2Models BMID000000142012, a genome-scale metabolic model of Paenibacillus sp. (strain JDR-2). It holds 2 reactions and 3 genes.
The model assigns no subsystems; reactions are grouped by the KEGG pathway of their KEGG reaction, so a group may be only a fragment of its pathway. Arrows are two-way because the pipeline did not curate directions.

reaction | equation | compartment | EC | gene rule | PMID
Aldehyde:NAD+ oxidoreductase | H2O + perillyl aldehyde + NAD(+) ⇌ 2 H(+) + NADH(2-) + perillate | intracellular | 1.2.1.3 | Pjdr2_5424 or Pjdr2_5985 | -
2,6-Dimethyl-5-methylene-3-oxo-heptanoyl-CoA C-acetyltransferase | CoA + 2,6-Dimethyl-5-methylene-3-oxo-heptanoyl-CoA ⇌ propionyl-CoA(4-) + 3-Isopropylbut-3-enoyl-CoA | intracellular | 2.3.1.- | Pjdr2_1268 | -